Nucleotide salvage pathway in Lachnoclostridium nov ERR171262
Subsystem of AGORA2 Lachnoclostridium nov ERR171262, a genome-scale metabolic model of Lachnoclostridium nov ERR171262, version 2.01. It holds 4 reactions and 3 genes.
Reactions are grouped by the subsystem they have in other AGORA2 strains.

reaction | equation | compartment | EC | gene rule | PMID
ADPT: Adenine Phosphoribosyltransferase | Adenine + 5-Phospho-alpha-D-ribose 1-diphosphate => AMP + Diphosphate | cytoplasm | 2.4.2.7, 2.4.2.8 | ERR171262.contigs.RAST.CDS.2809 | -
GUAPRT: Guanine Phosphoribosyltransferase | Guanine + 5-Phospho-alpha-D-ribose 1-diphosphate => GMP + Diphosphate | cytoplasm | 2.4.2.22, 2.4.2.7, 2.4.2.8 | ERR171262.contigs.RAST.CDS.280 | -
HXPRT: Hypoxanthine Phosphoribosyltransferase (Hypoxanthine) | Hypoxanthine + 5-Phospho-alpha-D-ribose 1-diphosphate => IMP + Diphosphate | cytoplasm | 2.4.2.8 | ERR171262.contigs.RAST.CDS.280 | -
UPPRT: uracil phosphoribosyltransferase | 5-Phospho-alpha-D-ribose 1-diphosphate + uracil => Diphosphate + UMP | cytoplasm | 2.4.2.9 | ERR171262.contigs.RAST.CDS.4689 and unknown gene | -